Fructose and mannose metabolism in Dorea sp. 5-2
Subsystem of 1235798.0 (lanl/friendlyNets), a genome-scale metabolic model of Dorea sp. 5-2. It holds 10 reactions and 12 genes.
The model file names no subsystems; reactions are grouped by the subsystem or pathway that their identifiers have in BiGG, VMH, KEGG or MetaCyc, so a group may be only a fragment of its pathway.

- ATP + D-fructose-1-phosphate -> ADP + H+ + D-fructose-1,6-bisphosphate in the cytosol. ATP:D-fructose-1-phosphate 6-phosphotransferase (EC 2.7.1.56), encoded by EOS69923.1 or EOS80716.1.
- D-fructose-1-phosphate <-> D-Glyceraldehyde + Glycerone-phosphate in the cytosol. D-Fructose 1-phosphate D-glyceraldehyde-3-phosphate-lyase (EC 4.1.2.13), encoded by EOS81050.1 or EOS80973.1 or EOS72495.1.
- L-Rhamnulose 1-phosphate <-> L-Lactaldehyde + Glycerone-phosphate in the cytosol. L-Rhamnulose-1-phosphate lactaldehyde-lyase (EC 4.1.2.19), encoded by EOS80840.1.
- Sorbitol + NAD <-> NADH + H+ + D-Fructose in the cytosol. D-Glucitol:NAD+ 2-oxidoreductase (EC 1.1.1.124, 1.1.1.138, 1.1.1.14), encoded by EOS78395.1 or EOS81738.1 or EOS72501.1.
- L-Rhamnose <-> L-Rhamnulose in the cytosol. L-Rhamnose ketol-isomerase (EC 5.3.1.14), encoded by EOS75504.1.
- L-Rhamnulose + ATP -> L-Rhamnulose 1-phosphate + ADP + H+ in the cytosol. ATP:L-rhamnulose 1-phosphotransferase (EC 2.7.1.5), encoded by EOS80838.1.
- beta-L-Rhamnose <-> L-Rhamnulose in the cytosol. L-Rhamnose ketol-isomerase (EC 5.3.1.14), encoded by EOS75504.1.
- alpha-L-Rhamnose <-> L-Rhamnulose in the cytosol. L-Rhamnose ketol-isomerase (EC 5.3.1.14), encoded by EOS75504.1.
- D-mannose-6-phosphate <-> D-Mannose1-phosphate in the cytosol. D-Mannose 6-phosphate 1,6-phosphomutase (EC 5.4.2.8), encoded by EOS78936.1.
- D-mannose-6-phosphate -> 6-O-phosphonato-beta-D-fructofuranose in the cytosol. D-mannose-6-phosphate aldose-ketose-isomerase (EC 5.3.1.8), no gene assigned.

Genes: EOS69923.1, EOS80716.1, EOS80838.1, EOS81050.1, EOS80973.1, EOS72495.1, EOS78395.1, EOS81738.1, EOS72501.1, EOS75504.1, EOS80840.1, EOS78936.1